One subsystem of SRR9274948.asm1 (Gibbons-Lab/2021_microbiome_course_data), a genome-scale metabolic model of an organism or community that the file does not name: 4 reactions and 3 genes.
The model file names no subsystems; reactions are grouped by the subsystem or pathway that their identifiers have in BiGG, VMH, KEGG or MetaCyc, so a group may be only a fragment of its pathway.

1. Dihydrodipicolinate reductase (NADH) reversible, EC 1.3.1.26
   2,3-Dihydrodipicolinate + H+ + Nicotinamide adenine dinucleotide - reduced → Nicotinamide adenine dinucleotide + 2,3,4,5-Tetrahydrodipicolinate  (cytosol)
   Genes: k141_62_16

2. L-2,3,4,5-tetrahydrodipicolinate N2-acetyltransferase, EC 2.3.1.-, 2.3.1.89
   Acetyl-CoA + H2O + 2,3,4,5-Tetrahydrodipicolinate ⇌ Coenzyme A + N-Acetyl-L-2-amino-6-oxopimelate  (cytosol)

3. E N-acetyl-L,L-diaminopimelate aminotransferase, EC 2.6.1.-
   L-Glutamate + N-Acetyl-L-2-amino-6-oxopimelate ⇌ 2-Oxoglutarate + N6-Acetyl-LL-2,6-diaminoheptanedioate  (cytosol)
   Genes: k141_40_96

4. N-acetyl-L,L-diaminopimelate deacetylase, EC 3.5.1.47
   H2O + N6-Acetyl-LL-2,6-diaminoheptanedioate ⇌ LL-2,6-Diaminoheptanedioate + Acetate  (cytosol)
   Genes: k141_0_15

Genes: k141_40_96, k141_0_15, k141_62_16

Subsystem: Lysine biosynthesis